A KEGG organism pathway
Organism: Nitrosospira lacus (Prokaryotes > Bacteria > Betaproteobacteria > Nitrosospira) (part 2 of 2)
Projected from a reference pathway through KEGG orthologs, so not all of it need apply to this organism.

## Further reactions
  Acetaldehyde <=> Acetate. Acetaldehyde + NAD+ + H2O <=> Acetate + NADH + H+ (R00710, EC 1.2.1.3). Catalysed by aldehyde dehydrogenase (NAD+): EBAPG3_008575.
  Glycolate <=> Glyoxylate. Glycolate + Oxygen <=> Glyoxylate + Hydrogen peroxide (R00475, EC 1.1.3.15). Catalysed by glycolate dehydrogenase FAD-linked subunit: EBAPG3_001880; glycolate dehydrogenase FAD-binding subunit: EBAPG3_001875; glycolate dehydrogenase iron-sulfur subunit: EBAPG3_001870, EBAPG3_003790.
  Glycolate <=> Glyoxylate. Glycolate + Acceptor <=> Glyoxylate + Reduced acceptor (R00476, EC 1.1.99.14). Catalysed by glycolate dehydrogenase FAD-linked subunit: EBAPG3_001880; glycolate dehydrogenase FAD-binding subunit: EBAPG3_001875; glycolate dehydrogenase iron-sulfur subunit: EBAPG3_001870, EBAPG3_003790.
  Glycolate <=> Glyoxylate. Glycolate + NAD+ <=> Glyoxylate + NADH + H+ (R00717, EC 1.1.1.29). Catalysed by glycerate dehydrogenase: EBAPG3_011935.
  Pyruvate <=> Phosphoenolpyruvate. ATP + Pyruvate <=> ADP + Phosphoenolpyruvate (R00200, EC 2.7.1.40). Catalysed by pyruvate kinase: pyk (EBAPG3_004030), EBAPG3_007920, pyk (EBAPG3_008365).
  Pyruvate <=> Acetyl-CoA. Pyruvate + CoA + NAD+ <=> Acetyl-CoA + CO2 + NADH + H+ (R00209, EC 1.2.1.104). Catalysed by pyruvate dehydrogenase E1 component subunit alpha: pdhA (EBAPG3_014420); pyruvate dehydrogenase E1 component subunit beta: EBAPG3_014415; pyruvate dehydrogenase E1 component: aceE (EBAPG3_003890); dihydrolipoyl dehydrogenase: lpdA (EBAPG3_004765), lpdA (EBAPG3_006340), EBAPG3_013380; pyruvate dehydrogenase E2 component (dihydrolipoyllysine-residue acetyltransferase): aceF (EBAPG3_003895), EBAPG3_014410.
  Succinate semialdehyde <=> Succinate. Succinate semialdehyde + NAD+ + H2O <=> Succinate + NADH + H+ (R00713, EC 1.2.1.16). Catalysed by succinate-semialdehyde dehydrogenase / glutarate-semialdehyde dehydrogenase: EBAPG3_000615.
  Succinate semialdehyde <=> Succinate. Succinate semialdehyde + NADP+ + H2O <=> Succinate + NADPH + H+ (R00714, EC 1.2.1.16, 1.2.1.79). Catalysed by succinate-semialdehyde dehydrogenase / glutarate-semialdehyde dehydrogenase: EBAPG3_000615.
  2-Oxoglutarate <=> Succinyl-CoA. 2-Oxoglutarate + CoA + NAD+ <=> Succinyl-CoA + CO2 + NADH + H+ (R08549, EC 1.2.1.105). Catalysed by 2-oxoglutarate dehydrogenase E1 component: EBAPG3_006350; dihydrolipoyl dehydrogenase: lpdA, EBAPG3_013380; 2-oxoglutarate dehydrogenase E2 component (dihydrolipoamide succinyltransferase): EBAPG3_006345.
  L-Glutamate <=> L-Glutamyl-tRNA(Glu). tRNA(Glu) + L-Glutamate + ATP <=> L-Glutamyl-tRNA(Glu) + Diphosphate + AMP (R05578, EC 6.1.1.17). Catalysed by glutamyl-tRNA synthetase: EBAPG3_010865.
  L-Glutamyl-tRNA(Glu) <=> (S)-4-Amino-5-oxopentanoate. L-Glutamyl-tRNA(Glu) + NADPH + H+ <=> (S)-4-Amino-5-oxopentanoate + tRNA(Glu) + NADP+ (R04109, EC 1.2.1.70). Catalysed by glutamyl-tRNA reductase: EBAPG3_003210.
  (S)-4-Amino-5-oxopentanoate <=> 5-Aminolevulinate. 5-Aminolevulinate <=> (S)-4-Amino-5-oxopentanoate (R02272, EC 5.4.3.8). Catalysed by glutamate-1-semialdehyde 2,1-aminomutase: hemL (EBAPG3_003275).
  5-Aminolevulinate <=> Porphobilinogen. 2 5-Aminolevulinate <=> Porphobilinogen + 2 H2O (R00036, EC 4.2.1.24). Catalysed by porphobilinogen synthase: EBAPG3_013405.
  Porphobilinogen <=> Hydroxymethylbilane. 4 Porphobilinogen + H2O <=> Hydroxymethylbilane + 4 Ammonia (R00084, EC 2.5.1.61). Catalysed by hydroxymethylbilane synthase: EBAPG3_002965.
  Hydroxymethylbilane <=> Uroporphyrinogen III. Hydroxymethylbilane <=> Uroporphyrinogen III + H2O (R03165, EC 4.2.1.75). Catalysed by uroporphyrinogen-III synthase: EBAPG3_002970.
  Uroporphyrinogen III <=> Precorrin 2. 2 S-Adenosyl-L-methionine + Uroporphyrinogen III <=> 2 S-Adenosyl-L-homocysteine + Precorrin 2 (R03194, EC 2.1.1.107). Catalysed by uroporphyrin-III C-methyltransferase / precorrin-2 dehydrogenase / sirohydrochlorin ferrochelatase: cobA (EBAPG3_014760); uroporphyrin-III C-methyltransferase: EBAPG3_002975.
  Precorrin 2 <=> Sirohydrochlorin. Precorrin 2 + NAD+ <=> Sirohydrochlorin + NADH + H+ (R03947, EC 1.3.1.76). Catalysed by uroporphyrin-III C-methyltransferase / precorrin-2 dehydrogenase / sirohydrochlorin ferrochelatase: cobA.
  3-Phospho-D-glycerate <=> 3-Phosphonooxypyruvate. 3-Phospho-D-glycerate + NAD+ <=> 3-Phosphonooxypyruvate + NADH + H+ (R01513, EC 1.1.1.95). Catalysed by D-3-phosphoglycerate dehydrogenase / 2-oxoglutarate reductase: EBAPG3_004150, EBAPG3_013920.
  D-Fructose 6-phosphate <=> D-Erythrose 4-phosphate. D-Fructose 6-phosphate + Orthophosphate <=> Acetyl phosphate + D-Erythrose 4-phosphate + H2O (R00761, EC 4.1.2.22). Catalysed by xylulose-5-phosphate/fructose-6-phosphate phosphoketolase: EBAPG3_012985.
  D-Fructose 6-phosphate <=> D-Fructose 1,6-bisphosphate. Diphosphate + D-Fructose 6-phosphate <=> Orthophosphate + D-Fructose 1,6-bisphosphate (R00764, EC 2.7.1.90). Catalysed by ATP-dependent phosphofructokinase / diphosphate-dependent phosphofructokinase: EBAPG3_005905.
  D-Ribose 5-phosphate <=> 5-Phospho-alpha-D-ribose 1-diphosphate. ATP + D-Ribose 5-phosphate <=> AMP + 5-Phospho-alpha-D-ribose 1-diphosphate (R01049, EC 2.7.6.1). Catalysed by ribose-phosphate pyrophosphokinase: EBAPG3_005095.
  D-Lysine <=> 6-Amino-2-oxohexanoate. D-Lysine + 2-Oxo acid <=> 6-Amino-2-oxohexanoate + D-Amino acid (R02851, EC 2.6.1.21). Catalysed by D-alanine transaminase: EBAPG3_013210.
  L-Serine <=> O-Acetyl-L-serine. L-Serine + Acetyl-CoA <=> O-Acetyl-L-serine + CoA (R00586, EC 2.3.1.30). Catalysed by serine O-acetyltransferase: EBAPG3_013370.
  Hydrogen sulfide + O-Acetyl-L-serine <=> Acetate + L-Cysteine. O-Acetyl-L-serine + Hydrogen sulfide <=> L-Cysteine + Acetate (R00897, EC 2.5.1.47). Catalysed by cysteine synthase: cysK (EBAPG3_013365).
  L-Serine <=> 5,10-Methylenetetrahydromethanopterin. L-Serine + 5,6,7,8-Tetrahydromethanopterin <=> 5,10-Methylenetetrahydromethanopterin + Glycine + H2O (R09099, EC 2.1.2.1). Catalysed by glycine hydroxymethyltransferase: glyA.
  2-Phospho-D-glycerate <=> 3-Phospho-D-glycerate (R01518, EC 5.4.2.11). Catalysed by 2,3-bisphosphoglycerate-dependent phosphoglycerate mutase: gpmA (EBAPG3_000900), gpmA (EBAPG3_012365).
  alpha-D-Glucose 6-phosphate <=> beta-D-Fructose 6-phosphate (R02740, EC 5.3.1.9). Catalysed by glucose-6-phosphate isomerase: EBAPG3_004355.
  4-Hydroxybenzoate <=> Phenol. 4-Hydroxybenzoate <=> Phenol + CO2 (R01238, EC 4.1.1.61). Catalysed by flavin prenyltransferase: EBAPG3_002270.
  3,4-Dihydroxybenzoate <=> 3-Carboxy-cis,cis-muconate. 3,4-Dihydroxybenzoate + Oxygen <=> 3-Carboxy-cis,cis-muconate (R01631, EC 1.13.11.3). Catalysed by protocatechuate 3,4-dioxygenase, beta subunit: EBAPG3_008570.
  S-(Hydroxymethyl)glutathione <=> S-Formylglutathione. S-(Hydroxymethyl)glutathione + NAD+ <=> S-Formylglutathione + NADH + H+ (R06983, EC 1.1.1.284). Catalysed by S-(hydroxymethyl)glutathione dehydrogenase / alcohol dehydrogenase: EBAPG3_014565.
  S-Formylglutathione <=> Formate. S-Formylglutathione + H2O <=> Formate + Glutathione (R00527, EC 3.1.2.12). Catalysed by S-formylglutathione hydrolase: fghA (EBAPG3_014570).
  4-Cresol <=> 4-Hydroxybenzaldehyde. 4-Cresol + 4 Oxidized azurin + H2O <=> 4-Hydroxybenzaldehyde + 4 Reduced azurin + 4 H+ (R02675, EC 1.17.9.1). Catalysed by 4-cresol dehydrogenase (hydroxylating) flavoprotein subunit: EBAPG3_008560.
  L-Aspartate 4-semialdehyde <=> (2S,4S)-4-Hydroxy-2,3,4,5-tetrahydrodipicolinate. L-Aspartate 4-semialdehyde + Pyruvate <=> (2S,4S)-4-Hydroxy-2,3,4,5-tetrahydrodipicolinate + H2O (R10147, EC 4.3.3.7). Catalysed by 4-hydroxy-tetrahydrodipicolinate synthase: EBAPG3_007455.
  3-Hydroxypimeloyl-CoA <=> 3-Oxopimeloyl-CoA. 3-Hydroxypimeloyl-CoA + NAD+ <=> 3-Oxopimeloyl-CoA + NADH + H+ (R05305, EC 1.1.1.35). Catalysed by 3-hydroxyacyl-CoA dehydrogenase: EBAPG3_002365.
  3-Oxopimeloyl-CoA <=> Glutaryl-CoA. 3-Oxopimeloyl-CoA + CoA <=> Glutaryl-CoA + Acetyl-CoA (R05586, EC 2.3.1.16). Catalysed by acetyl-CoA acyltransferase: EBAPG3_002370.
  Urea <=> HCO3- + Ammonia. Urea + 2 H2O <=> HCO3- + 2 Ammonia (R13420, EC 3.5.1.5). Catalysed by urease subunit alpha: ureC (EBAPG3_007780); urease subunit beta: EBAPG3_007775; urease subunit gamma: EBAPG3_007770.
  Ammonia <=> L-Glutamine. ATP + L-Glutamate + Ammonia <=> ADP + Orthophosphate + L-Glutamine (R00253, EC 6.3.1.2). Catalysed by glutamine synthetase: glnA (EBAPG3_014620).
  O-Succinyl-L-homoserine + Hydrogen sulfide <=> L-Homocysteine + Succinate (R01288, EC 2.5.1.-). Catalysed by O-succinylhomoserine sulfhydrylase: EBAPG3_007205.
  S-Sulfanylglutathione <=> Sulfite. S-Sulfanylglutathione + Oxygen + H2O <=> Glutathione + Sulfite (R08678, EC 1.13.11.18). Catalysed by sulfur dioxygenase: EBAPG3_011910.
  D-Glucose 1-phosphate <=> UDP-glucose. UTP + D-Glucose 1-phosphate <=> Diphosphate + UDP-glucose (R00289, EC 2.7.7.9). Catalysed by UTP--glucose-1-phosphate uridylyltransferase: galU (EBAPG3_005370).
  O-Phospho-L-serine <=> L-Serine. O-Phospho-L-serine + H2O <=> L-Serine + Orthophosphate (R00582, EC 3.1.3.3). Catalysed by phosphoserine phosphatase: serB (EBAPG3_005290).
  (R)-Lactate <=> Pyruvate. (R)-Lactate + NAD+ <=> Pyruvate + NADH + H+ (R00704, EC 1.1.1.28). Catalysed by D-lactate dehydrogenase: EBAPG3_010250.
  Ethanol <=> Acetaldehyde. Ethanol + NADP+ <=> Acetaldehyde + NADPH + H+ (R00746, EC 1.1.1.2). Catalysed by alcohol/geraniol dehydrogenase (NADP+): EBAPG3_007870.
  Ethanol <=> Acetaldehyde. Ethanol + NAD+ <=> Acetaldehyde + NADH + H+ (R00754, EC 1.1.1.1). Catalysed by S-(hydroxymethyl)glutathione dehydrogenase / alcohol dehydrogenase: EBAPG3_014565; alcohol dehydrogenase, propanol-preferring: EBAPG3_007040.
  D-Fructose 1-phosphate <=> Glycerone phosphate. D-Fructose 1-phosphate <=> Glycerone phosphate + D-Glyceraldehyde (R02568, EC 4.1.2.13). Catalysed by fructose-bisphosphate aldolase, class I: EBAPG3_007330; fructose-bisphosphate aldolase, class II: EBAPG3_004025.
  beta-D-Glucose <=> beta-D-Glucose 6-phosphate. ATP + beta-D-Glucose <=> ADP + beta-D-Glucose 6-phosphate (R01600, EC 2.7.1.2). Catalysed by glucokinase: glk (EBAPG3_012080).
  alpha-D-Glucose <=> alpha-D-Glucose 6-phosphate. ATP + alpha-D-Glucose <=> ADP + alpha-D-Glucose 6-phosphate (R01786, EC 2.7.1.2). Catalysed by glucokinase: glk.
  D-Glucose 1-phosphate <=> alpha-D-Glucose 6-phosphate (R00959, EC 5.4.2.2). Catalysed by phosphoglucomutase: EBAPG3_004345; phosphomannomutase / phosphoglucomutase: EBAPG3_012670.
  L-Homoserine <=> O-Phospho-L-homoserine. ATP + L-Homoserine <=> ADP + O-Phospho-L-homoserine (R01771, EC 2.7.1.39). Catalysed by homoserine kinase type II: EBAPG3_004970.
  O-Phospho-L-homoserine <=> L-Threonine. O-Phospho-L-homoserine + H2O <=> L-Threonine + Orthophosphate (R01466, EC 4.2.3.1). Catalysed by threonine synthase: EBAPG3_007385.
  L-Homoserine <=> L-Aspartate 4-semialdehyde. L-Homoserine + NAD+ <=> L-Aspartate 4-semialdehyde + NADH + H+ (R01773, EC 1.1.1.3). Catalysed by homoserine dehydrogenase: EBAPG3_007380.
  L-Homoserine <=> L-Aspartate 4-semialdehyde. L-Homoserine + NADP+ <=> L-Aspartate 4-semialdehyde + NADPH + H+ (R01775, EC 1.1.1.3). Catalysed by homoserine dehydrogenase: EBAPG3_007380.
  L-Homoserine <=> O-Succinyl-L-homoserine. Succinyl-CoA + L-Homoserine <=> CoA + O-Succinyl-L-homoserine (R01777, EC 2.3.1.46). Catalysed by homoserine O-acetyltransferase/O-succinyltransferase: EBAPG3_001630.
  N-Succinyl-LL-2,6-diaminoheptanedioate <=> LL-2,6-Diaminoheptanedioate. N-Succinyl-LL-2,6-diaminoheptanedioate + H2O <=> Succinate + LL-2,6-Diaminoheptanedioate (R02734, EC 3.5.1.18). Catalysed by succinyl-diaminopimelate desuccinylase: EBAPG3_011955.
  LL-2,6-Diaminoheptanedioate <=> meso-2,6-Diaminoheptanedioate (R02735, EC 5.1.1.7). Catalysed by diaminopimelate epimerase: EBAPG3_003665.
  meso-2,6-Diaminoheptanedioate <=> L-Lysine. meso-2,6-Diaminoheptanedioate <=> L-Lysine + CO2 (R00451, EC 4.1.1.20). Catalysed by diaminopimelate decarboxylase: EBAPG3_003080, lysA (EBAPG3_004860).
  Geraniol <=> Geranial. Geraniol + NADP+ <=> Geranial + NADPH + H+ (R03581, EC 1.1.1.183). Catalysed by alcohol/geraniol dehydrogenase (NADP+): EBAPG3_007870.
  7-Methyl-3-oxo-6-octenoyl-CoA <=> 5-Methylhex-4-enoyl-CoA + Acetyl-CoA. 7-Methyl-3-oxo-6-octenoyl-CoA + CoA <=> 5-Methylhex-4-enoyl-CoA + Acetyl-CoA (R08091, EC 2.3.1.16). Catalysed by acetyl-CoA acyltransferase: EBAPG3_002370.
  5-Methyl-3-oxo-4-hexenoyl-CoA <=> 3-Methylcrotonyl-CoA. 5-Methyl-3-oxo-4-hexenoyl-CoA + CoA <=> 3-Methylcrotonyl-CoA + Acetyl-CoA (R08095, EC 2.3.1.16). Catalysed by acetyl-CoA acyltransferase: EBAPG3_002370.
  O-Phospho-L-serine <=> 3-Phosphonooxypyruvate. O-Phospho-L-serine + 2-Oxoglutarate <=> 3-Phosphonooxypyruvate + L-Glutamate (R04173, EC 2.6.1.52). Catalysed by phosphoserine aminotransferase: EBAPG3_013915.
  2,3,4,5-Tetrahydrodipicolinate <=> (2S,4S)-4-Hydroxy-2,3,4,5-tetrahydrodipicolinate. 2,3,4,5-Tetrahydrodipicolinate + NAD+ + H2O <=> (2S,4S)-4-Hydroxy-2,3,4,5-tetrahydrodipicolinate + NADH + H+ (R04198, EC 1.17.1.8). Catalysed by 4-hydroxy-tetrahydrodipicolinate reductase: EBAPG3_004390.
  2,3,4,5-Tetrahydrodipicolinate <=> (2S,4S)-4-Hydroxy-2,3,4,5-tetrahydrodipicolinate. 2,3,4,5-Tetrahydrodipicolinate + NADP+ + H2O <=> (2S,4S)-4-Hydroxy-2,3,4,5-tetrahydrodipicolinate + NADPH + H+ (R04199, EC 1.17.1.8). Catalysed by 4-hydroxy-tetrahydrodipicolinate reductase: EBAPG3_004390.
  2,3,4,5-Tetrahydrodipicolinate <=> N-Succinyl-2-L-amino-6-oxoheptanedioate. Succinyl-CoA + 2,3,4,5-Tetrahydrodipicolinate + H2O <=> CoA + N-Succinyl-2-L-amino-6-oxoheptanedioate (R04365, EC 2.3.1.117). Catalysed by 2,3,4,5-tetrahydropyridine-2,6-dicarboxylate N-succinyltransferase: dapD (EBAPG3_011950).
  N-Succinyl-LL-2,6-diaminoheptanedioate <=> N-Succinyl-2-L-amino-6-oxoheptanedioate. N-Succinyl-LL-2,6-diaminoheptanedioate + 2-Oxoglutarate <=> N-Succinyl-2-L-amino-6-oxoheptanedioate + L-Glutamate (R04475, EC 2.6.1.17). Catalysed by acetylornithine/N-succinyldiaminopimelate aminotransferase: EBAPG3_012770; N-succinyldiaminopimelate aminotransferase: EBAPG3_011945.
  Chloroacetaldehyde <=> Chloroacetic acid. Chloroacetaldehyde + NAD+ + H2O <=> Chloroacetic acid + NADH + H+ (R05286, EC 1.2.1.3). Catalysed by aldehyde dehydrogenase (NAD+): EBAPG3_008575.
  trans-3-Chloro-2-propene-1-ol <=> trans-3-Chloroallyl aldehyde. trans-3-Chloro-2-propene-1-ol + NAD+ <=> trans-3-Chloroallyl aldehyde + NADH + H+ (R05233, EC 1.1.1.1). Catalysed by S-(hydroxymethyl)glutathione dehydrogenase / alcohol dehydrogenase: EBAPG3_014565; alcohol dehydrogenase, propanol-preferring: EBAPG3_007040.
  trans-3-Chloroallyl aldehyde <=> trans-3-Chloroacrylic acid. trans-3-Chloroallyl aldehyde + H2O <=> trans-3-Chloroacrylic acid + 2 H+ (R05237, EC 1.2.1.3). Catalysed by aldehyde dehydrogenase (NAD+): EBAPG3_008575.
  cis-3-Chloro-2-propene-1-ol <=> cis-3-Chloroallyl aldehyde. cis-3-Chloro-2-propene-1-ol + NAD+ <=> cis-3-Chloroallyl aldehyde + NADH + H+ (R05234, EC 1.1.1.1). Catalysed by S-(hydroxymethyl)glutathione dehydrogenase / alcohol dehydrogenase: EBAPG3_014565; alcohol dehydrogenase, propanol-preferring: EBAPG3_007040.
  cis-3-Chloroallyl aldehyde <=> cis-3-Chloroacrylic acid. cis-3-Chloroallyl aldehyde + H2O <=> cis-3-Chloroacrylic acid + 2 H+ (R05238, EC 1.2.1.3). Catalysed by aldehyde dehydrogenase (NAD+): EBAPG3_008575.
  Benzoylacetyl-CoA <=> Benzoyl-CoA. Benzoylacetyl-CoA + CoA <=> Benzoyl-CoA + Acetyl-CoA (R05506, EC 2.3.1.16). Catalysed by acetyl-CoA acyltransferase: EBAPG3_002370.
  Urea-1-carboxylate <=> CO2. Urea-1-carboxylate + H2O <=> 2 CO2 + 2 Ammonia (R00005, EC 3.5.1.54). Catalysed by allophanate hydrolase: atzF (EBAPG3_006865).
  1-Hydroxymethylnaphthalene <=> 1-Naphthaldehyde. 1-Hydroxymethylnaphthalene + NAD+ <=> 1-Naphthaldehyde + NADH + H+ (R06917, EC 1.1.1.1). Catalysed by S-(hydroxymethyl)glutathione dehydrogenase / alcohol dehydrogenase: EBAPG3_014565; alcohol dehydrogenase, propanol-preferring: EBAPG3_007040.
  (2-Naphthyl)methanol <=> 2-Naphthaldehyde. (2-Naphthyl)methanol + NAD+ <=> 2-Naphthaldehyde + NADH + H+ (R06927, EC 1.1.1.1). Catalysed by S-(hydroxymethyl)glutathione dehydrogenase / alcohol dehydrogenase: EBAPG3_014565; alcohol dehydrogenase, propanol-preferring: EBAPG3_007040.
  Nerol <=> cis-Citral. Nerol + NADP+ <=> cis-Citral + NADPH + H+ (R08083, EC 1.1.1.183). Catalysed by alcohol/geraniol dehydrogenase (NADP+): EBAPG3_007870.
  2,4-Dimethylphenol <=> 4-Hydroxy-3-methylbenzaldehyde. 2,4-Dimethylphenol + 4 Oxidized azurin + H2O <=> 4-Hydroxy-3-methylbenzaldehyde + 4 Reduced azurin + 4 H+ (R11194, EC 1.17.9.1). Catalysed by 4-cresol dehydrogenase (hydroxylating) flavoprotein subunit: EBAPG3_008560.
  3,24-Dioxocholest-4-en-26-oyl-CoA <=> 3-Oxochol-4-en-24-oyl-CoA. 3,24-Dioxocholest-4-en-26-oyl-CoA + CoA <=> 3-Oxochol-4-en-24-oyl-CoA + Propanoyl-CoA (R13467, EC 2.3.1.16). Catalysed by acetyl-CoA acyltransferase: EBAPG3_002370.
  3,22-Dioxochol-4-en-24-oyl-CoA <=> 3-Oxopregnene-20-carboxyl-CoA. 3,22-Dioxochol-4-en-24-oyl-CoA + CoA <=> 3-Oxopregnene-20-carboxyl-CoA + Acetyl-CoA (R13471, EC 2.3.1.16). Catalysed by acetyl-CoA acyltransferase: EBAPG3_002370.
  3-[(3aS,4S,5R,7aS)-5-Hydroxy-7a-methyl-1-oxooctahydro-1H-inden-4-yl]-3-oxopropanoyl-CoA <=> (3aS,4S,5R,7aS)-5-Hydroxy-7a-methyl-1-oxooctahydro-1H-indene-4-carboxyl-CoA + Acetyl-CoA. 3-[(3aS,4S,5R,7aS)-5-Hydroxy-7a-methyl-1-oxooctahydro-1H-inden-4-yl]-3-oxopropanoyl-CoA + CoA <=> (3aS,4S,5R,7aS)-5-Hydroxy-7a-methyl-1-oxooctahydro-1H-indene-4-carboxyl-CoA + Acetyl-CoA (R13479, EC 2.3.1.16). Catalysed by acetyl-CoA acyltransferase: EBAPG3_002370.
  9-Carboxy-6-methyl-3,7-dioxononanoyl-CoA <=> 7-Carboxy-4-methyl-5-oxoheptanoyl-CoA. 9-Carboxy-6-methyl-3,7-dioxononanoyl-CoA + CoA <=> 7-Carboxy-4-methyl-5-oxoheptanoyl-CoA + Acetyl-CoA (R13483, EC 2.3.1.16). Catalysed by acetyl-CoA acyltransferase: EBAPG3_002370.
  Guanidine <=> Carboxyguanidine. ATP + Guanidine + HCO3- <=> ADP + Orthophosphate + Carboxyguanidine (R13626, EC 6.3.4.26). Catalysed by urea/guanidine carboxylase: uca (EBAPG3_006860).

Name of this pathway: Microbial metabolism in diverse environments - Nitrosospira lacus
KEGG pathway nlc01120

## Modules complete in this genome
  Formaldehyde assimilation, serine pathway (M00346)
  Pentose phosphate pathway (Pentose phosphate cycle) (M00004)
  Pentose phosphate pathway, oxidative phase, glucose-6P => ribulose-5P (M00006)
  Pentose phosphate pathway, non-oxidative phase, fructose-6P => ribose-5P (M00007)
  Nitrification, ammonia => nitrite (M00528)
  CAM (Crassulacean acid metabolism), dark (M00168)
  Methylcitrate cycle (M00982)
